Glycerolipid metabolism in Saccharomyces cerevisiae S288C (part 2 of 2)
Subsystem of The Consensus Genome-Scale Metabolic Model of Yeast (hongzhonglu/digital_cell_course), a genome-scale metabolic model of Saccharomyces cerevisiae S288C. It holds 200 reactions and 24 genes.

reaction | equation | compartment | EC | gene rule | PMID
r_3339: PA kinase (1-18:1, 2-18:1), Golgi membrane | phosphatidate (1-18:1, 2-18:1) + H+ + ATP ⇌ ADP + 1,2-diacylglycerol 3-diphosphate (1-18:1, 2-18:1) | Golgi membrane | - | - | -
r_4277: acyl-CoA:sn-glycerol-3-phosphate 1-O-acyltransferase | Acyl-CoA + 1-acyl-sn-glycerol 3-phosphate ⇌ CoA + 1,2-diacyl-sn-glycerol 3-phosphate | endoplasmic reticulum | 2.3.1.51 | ICT1 [YLR099C] or LOA1 [YPR139C] | -
r_4342: Glycerol-2-phosphate phosphohydrolase | H2O + glycerol 2-phosphate(2-) → glycerol + phosphate | cytoplasm | 3.1.3.19 | - | -
r_4435: glycerol-1-phosphate phosphohydrolase | H2O + glycerol 1-phosphate → glycerol + phosphate | cytoplasm | - | GPP1 [YIL053W] or GPP2 [YER062C] | -
r_2352: PA phosphatase (1-16:0, 2-16:1), vacuolar membrane | phosphatidate (1-16:0, 2-16:1) + H2O → phosphate + diglyceride (1-16:0, 2-16:1) + 2 H+ | vacuolar membrane | 3.1.3.4, 3.1.3.81 | DPP1 [YDR284C] | 22345606
r_2353: PA phosphatase (1-16:0, 2-18:1), vacuolar membrane | H2O + phosphatidate (1-16:0, 2-18:1) → phosphate + diglyceride (1-16:0, 2-18:1) + 2 H+ | vacuolar membrane | 3.1.3.4, 3.1.3.81 | DPP1 [YDR284C] | 22345606
r_2354: PA phosphatase (1-16:1, 2-16:1), vacuolar membrane | H2O + phosphatidate (1-16:1, 2-16:1) → phosphate + diglyceride (1-16:1, 2-16:1) + 2 H+ | vacuolar membrane | 3.1.3.4, 3.1.3.81 | DPP1 [YDR284C] | 22345606
r_2355: PA phosphatase (1-16:1, 2-18:1), vacuolar membrane | H2O + phosphatidate (1-16:1, 2-18:1) → phosphate + diglyceride (1-16:1, 2-18:1) + 2 H+ | vacuolar membrane | 3.1.3.4, 3.1.3.81 | DPP1 [YDR284C] | 22345606
r_2356: PA phosphatase (1-18:0, 2-16:1), vacuolar membrane | H2O + phosphatidate (1-18:0, 2-16:1) → phosphate + diglyceride (1-18:0, 2-16:1) + 2 H+ | vacuolar membrane | 3.1.3.4, 3.1.3.81 | DPP1 [YDR284C] | 22345606
r_2357: PA phosphatase (1-18:0, 2-18:1), vacuolar membrane | H2O + phosphatidate (1-18:0, 2-18:1) → phosphate + diglyceride (1-18:0, 2-18:1) + 2 H+ | vacuolar membrane | 3.1.3.4, 3.1.3.81 | DPP1 [YDR284C] | 22345606
r_2358: PA phosphatase (1-18:1, 2-16:1), vacuolar membrane | H2O + phosphatidate (1-18:1, 2-16:1) → phosphate + diglyceride (1-18:1, 2-16:1) + 2 H+ | vacuolar membrane | 3.1.3.4, 3.1.3.81 | DPP1 [YDR284C] | 22345606
r_2359: PA phosphatase (1-18:1, 2-18:1), vacuolar membrane | H2O + phosphatidate (1-18:1, 2-18:1) → phosphate + diglyceride (1-18:1, 2-18:1) + 2 H+ | vacuolar membrane | 3.1.3.4, 3.1.3.81 | DPP1 [YDR284C] | 22345606
r_2400: diacylglycerol acyltransferase (1-16:0, 2-16:1, 3-16:0), lipid particle | palmitoyl-CoA + diglyceride (1-16:0, 2-16:1) → CoA + triglyceride (1-16:0, 2-16:1, 3-16:0) | lipid particle | 2.3.1.20, 2.3.1.22 | DGA1 [YOR245C] | 22345606
r_3264: TAG lipase (1-16:0, 2-16:1, 3-16:0), lipid particle | triglyceride (1-16:0, 2-16:1, 3-16:0) + H2O → H+ + palmitate + diglyceride (1-16:0, 2-16:1) | lipid particle | 3.1.1.-, 3.1.1.3 | LDH1 [YBR204C] or TGL4 [YKR089C] or TGL3 [YMR313C] or TGL5 [YOR081C] or ATG15 [YCR068W] | 22345606
r_2408: diacylglycerol acyltransferase (1-16:0, 2-16:1, 3-16:1), lipid particle | palmitoleoyl-CoA(4-) + diglyceride (1-16:0, 2-16:1) → CoA + triglyceride (1-16:0, 2-16:1, 3-16:1) | lipid particle | 2.3.1.20, 2.3.1.22 | DGA1 [YOR245C] | 22345606
r_3265: TAG lipase (1-16:0, 2-16:1, 3-16:1), lipid particle | triglyceride (1-16:0, 2-16:1, 3-16:1) + H2O → H+ + palmitoleate + diglyceride (1-16:0, 2-16:1) | lipid particle | 3.1.1.-, 3.1.1.3 | LDH1 [YBR204C] or TGL4 [YKR089C] or TGL3 [YMR313C] or TGL5 [YOR081C] | 22345606
r_2416: diacylglycerol acyltransferase (1-16:0, 2-16:1, 3-18:0), lipid particle | stearoyl-CoA + diglyceride (1-16:0, 2-16:1) → CoA + triglyceride (1-16:0, 2-16:1, 3-18:0) | lipid particle | 2.3.1.20, 2.3.1.22 | DGA1 [YOR245C] | 22345606
r_3266: TAG lipase (1-16:0, 2-16:1, 3-18:0), lipid particle | triglyceride (1-16:0, 2-16:1, 3-18:0) + H2O → H+ + stearate + diglyceride (1-16:0, 2-16:1) | lipid particle | 3.1.1.-, 3.1.1.3 | LDH1 [YBR204C] or TGL4 [YKR089C] or TGL3 [YMR313C] or TGL5 [YOR081C] | 22345606
r_2424: diacylglycerol acyltransferase (1-16:0, 2-16:1, 3-18:1), lipid particle | oleoyl-CoA + diglyceride (1-16:0, 2-16:1) → CoA + triglyceride (1-16:0, 2-16:1, 3-18:1) | lipid particle | 2.3.1.20, 2.3.1.22 | DGA1 [YOR245C] | 22345606
r_3267: TAG lipase (1-16:0, 2-16:1, 3-18:1), lipid particle | triglyceride (1-16:0, 2-16:1, 3-18:1) + H2O → H+ + oleate + diglyceride (1-16:0, 2-16:1) | lipid particle | 3.1.1.-, 3.1.1.3 | LDH1 [YBR204C] or TGL4 [YKR089C] or TGL3 [YMR313C] or TGL5 [YOR081C] | 22345606
r_3296: DAG lipase (1-16:0, 2-16:1), lipid particle | diglyceride (1-16:0, 2-16:1) + H2O → H+ + palmitoleate + 1-monoglyceride (16:0) | lipid particle | 3.1.1.3 | TGL3 [YMR313C] | 22345606
r_3308: MAG lipase (1-16:0), lipid particle | H2O + 1-monoglyceride (16:0) → H+ + palmitate + glycerol | lipid particle | 3.1.1.23 | YJU3 [YKL094W] | 22345606
r_2401: diacylglycerol acyltransferase (1-16:0, 2-18:1, 3-16:0), lipid particle | palmitoyl-CoA + diglyceride (1-16:0, 2-18:1) → CoA + triglyceride (1-16:0, 2-18:1, 3-16:0) | lipid particle | 2.3.1.20, 2.3.1.22 | DGA1 [YOR245C] | 22345606
r_3280: TAG lipase (1-16:0, 2-18:1, 3-16:0), lipid particle | triglyceride (1-16:0, 2-18:1, 3-16:0) + H2O → H+ + palmitate + diglyceride (1-16:0, 2-18:1) | lipid particle | 3.1.1.-, 3.1.1.3 | LDH1 [YBR204C] or TGL4 [YKR089C] or TGL3 [YMR313C] or TGL5 [YOR081C] | 22345606
r_2409: diacylglycerol acyltransferase (1-16:0, 2-18:1, 3-16:1), lipid particle | palmitoleoyl-CoA(4-) + diglyceride (1-16:0, 2-18:1) → CoA + triglyceride (1-16:0, 2-18:1, 3-16:1) | lipid particle | 2.3.1.20, 2.3.1.22 | DGA1 [YOR245C] | 22345606
r_3281: TAG lipase (1-16:0, 2-18:1, 3-16:1), lipid particle | triglyceride (1-16:0, 2-18:1, 3-16:1) + H2O → H+ + palmitoleate + diglyceride (1-16:0, 2-18:1) | lipid particle | 3.1.1.-, 3.1.1.3 | LDH1 [YBR204C] or TGL4 [YKR089C] or TGL3 [YMR313C] or TGL5 [YOR081C] | 22345606
r_2417: diacylglycerol acyltransferase (1-16:0, 2-18:1, 3-18:0), lipid particle | stearoyl-CoA + diglyceride (1-16:0, 2-18:1) → CoA + triglyceride (1-16:0, 2-18:1, 3-18:0) | lipid particle | 2.3.1.20, 2.3.1.22 | DGA1 [YOR245C] | 22345606
r_3282: TAG lipase (1-16:0, 2-18:1, 3-18:0), lipid particle | triglyceride (1-16:0, 2-18:1, 3-18:0) + H2O → H+ + stearate + diglyceride (1-16:0, 2-18:1) | lipid particle | 3.1.1.-, 3.1.1.3 | LDH1 [YBR204C] or TGL4 [YKR089C] or TGL3 [YMR313C] or TGL5 [YOR081C] | 22345606
r_2425: diacylglycerol acyltransferase (1-16:0, 2-18:1, 3-18:1), lipid particle | oleoyl-CoA + diglyceride (1-16:0, 2-18:1) → CoA + triglyceride (1-16:0, 2-18:1, 3-18:1) | lipid particle | 2.3.1.20, 2.3.1.22 | DGA1 [YOR245C] | 22345606
r_3283: TAG lipase (1-16:0, 2-18:1, 3-18:1), lipid particle | triglyceride (1-16:0, 2-18:1, 3-18:1) + H2O → H+ + oleate + diglyceride (1-16:0, 2-18:1) | lipid particle | 3.1.1.-, 3.1.1.3 | LDH1 [YBR204C] or TGL4 [YKR089C] or TGL3 [YMR313C] or TGL5 [YOR081C] | 22345606
r_3300: DAG lipase (1-16:0, 2-18:1), lipid particle | diglyceride (1-16:0, 2-18:1) + H2O → H+ + oleate + 1-monoglyceride (16:0) | lipid particle | 3.1.1.3 | TGL3 [YMR313C] | 22345606
r_2402: diacylglycerol acyltransferase (1-16:1, 2-16:1, 3-16:0), lipid particle | palmitoyl-CoA + diglyceride (1-16:1, 2-16:1) → CoA + triglyceride (1-16:1, 2-16:1, 3-16:0) | lipid particle | 2.3.1.20, 2.3.1.22 | DGA1 [YOR245C] | 22345606
r_3268: TAG lipase (1-16:1, 2-16:1, 3-16:0), lipid particle | triglyceride (1-16:1, 2-16:1, 3-16:0) + H2O → H+ + palmitate + diglyceride (1-16:1, 2-16:1) | lipid particle | 3.1.1.-, 3.1.1.3 | LDH1 [YBR204C] or TGL4 [YKR089C] or TGL3 [YMR313C] or TGL5 [YOR081C] | 22345606
r_2410: diacylglycerol acyltransferase (1-16:1, 2-16:1, 3-16:1), lipid particle | palmitoleoyl-CoA(4-) + diglyceride (1-16:1, 2-16:1) → CoA + triglyceride (1-16:1, 2-16:1, 3-16:1) | lipid particle | 2.3.1.20, 2.3.1.22 | DGA1 [YOR245C] | 22345606
r_3269: TAG lipase (1-16:1, 2-16:1, 3-16:1), lipid particle | triglyceride (1-16:1, 2-16:1, 3-16:1) + H2O → H+ + palmitoleate + diglyceride (1-16:1, 2-16:1) | lipid particle | 3.1.1.-, 3.1.1.3 | LDH1 [YBR204C] or TGL4 [YKR089C] or TGL3 [YMR313C] or TGL5 [YOR081C] | 22345606
r_2418: diacylglycerol acyltransferase (1-16:1, 2-16:1, 3-18:0), lipid particle | stearoyl-CoA + diglyceride (1-16:1, 2-16:1) → CoA + triglyceride (1-16:1, 2-16:1, 3-18:0) | lipid particle | 2.3.1.20, 2.3.1.22 | DGA1 [YOR245C] | 22345606
r_3270: TAG lipase (1-16:1, 2-16:1, 3-18:0), lipid particle | triglyceride (1-16:1, 2-16:1, 3-18:0) + H2O → H+ + stearate + diglyceride (1-16:1, 2-16:1) | lipid particle | 3.1.1.-, 3.1.1.3 | LDH1 [YBR204C] or TGL4 [YKR089C] or TGL3 [YMR313C] or TGL5 [YOR081C] | 22345606
r_2426: diacylglycerol acyltransferase (1-16:1, 2-16:1, 3-18:1), lipid particle | oleoyl-CoA + diglyceride (1-16:1, 2-16:1) → CoA + triglyceride (1-16:1, 2-16:1, 3-18:1) | lipid particle | 2.3.1.20, 2.3.1.22 | DGA1 [YOR245C] | 22345606
r_3271: TAG lipase (1-16:1, 2-16:1, 3-18:1), lipid particle | triglyceride (1-16:1, 2-16:1, 3-18:1) + H2O → H+ + oleate + diglyceride (1-16:1, 2-16:1) | lipid particle | 3.1.1.-, 3.1.1.3 | LDH1 [YBR204C] or TGL4 [YKR089C] or TGL3 [YMR313C] or TGL5 [YOR081C] | 22345606
r_3297: DAG lipase (1-16:1, 2-16:1), lipid particle | diglyceride (1-16:1, 2-16:1) + H2O → H+ + palmitoleate + 1-monoglyceride (16:1) | lipid particle | 3.1.1.3 | ATG15 [YCR068W] or TGL3 [YMR313C] | 22345606
r_3309: MAG lipase (1-16:1), lipid particle | H2O + 1-monoglyceride (16:1) → H+ + palmitoleate + glycerol | lipid particle | 3.1.1.23 | YJU3 [YKL094W] | 22345606
r_2403: diacylglycerol acyltransferase (1-16:1, 2-18:1, 3-16:0), lipid particle | palmitoyl-CoA + diglyceride (1-16:1, 2-18:1) → CoA + triglyceride (1-16:1, 2-18:1, 3-16:0) | lipid particle | 2.3.1.20, 2.3.1.22 | DGA1 [YOR245C] | 22345606
r_3284: TAG lipase (1-16:1, 2-18:1, 3-16:0), lipid particle | triglyceride (1-16:1, 2-18:1, 3-16:0) + H2O → H+ + palmitate + diglyceride (1-16:1, 2-18:1) | lipid particle | 3.1.1.-, 3.1.1.3 | LDH1 [YBR204C] or TGL4 [YKR089C] or TGL3 [YMR313C] or TGL5 [YOR081C] | 22345606
r_2411: diacylglycerol acyltransferase (1-16:1, 2-18:1, 3-16:1), lipid particle | palmitoleoyl-CoA(4-) + diglyceride (1-16:1, 2-18:1) → CoA + triglyceride (1-16:1, 2-18:1, 3-16:1) | lipid particle | 2.3.1.20, 2.3.1.22 | DGA1 [YOR245C] | 22345606
r_3285: TAG lipase (1-16:1, 2-18:1, 3-16:1), lipid particle | triglyceride (1-16:1, 2-18:1, 3-16:1) + H2O → H+ + palmitoleate + diglyceride (1-16:1, 2-18:1) | lipid particle | 3.1.1.-, 3.1.1.3 | LDH1 [YBR204C] or TGL4 [YKR089C] or TGL3 [YMR313C] or TGL5 [YOR081C] | 22345606
r_2419: diacylglycerol acyltransferase (1-16:1, 2-18:1, 3-18:0), lipid particle | stearoyl-CoA + diglyceride (1-16:1, 2-18:1) → CoA + triglyceride (1-16:1, 2-18:1, 3-18:0) | lipid particle | 2.3.1.20, 2.3.1.22 | DGA1 [YOR245C] | 22345606
r_3286: TAG lipase (1-16:1, 2-18:1, 3-18:0), lipid particle | triglyceride (1-16:1, 2-18:1, 3-18:0) + H2O → H+ + stearate + diglyceride (1-16:1, 2-18:1) | lipid particle | 3.1.1.-, 3.1.1.3 | LDH1 [YBR204C] or TGL4 [YKR089C] or TGL3 [YMR313C] or TGL5 [YOR081C] | 22345606
r_2427: diacylglycerol acyltransferase (1-16:1, 2-18:1, 3-18:1), lipid particle | oleoyl-CoA + diglyceride (1-16:1, 2-18:1) → CoA + triglyceride (1-16:1, 2-18:1, 3-18:1) | lipid particle | 2.3.1.20, 2.3.1.22 | DGA1 [YOR245C] | 22345606
r_3287: TAG lipase (1-16:1, 2-18:1, 3-18:1), lipid particle | triglyceride (1-16:1, 2-18:1, 3-18:1) + H2O → H+ + oleate + diglyceride (1-16:1, 2-18:1) | lipid particle | 3.1.1.-, 3.1.1.3 | LDH1 [YBR204C] or TGL4 [YKR089C] or TGL3 [YMR313C] or TGL5 [YOR081C] | 22345606
r_3301: DAG lipase (1-16:1, 2-18:1), lipid particle | diglyceride (1-16:1, 2-18:1) + H2O → H+ + oleate + 1-monoglyceride (16:1) | lipid particle | 3.1.1.3 | TGL3 [YMR313C] | 22345606
r_2404: diacylglycerol acyltransferase (1-18:0, 2-16:1, 3-16:0), lipid particle | palmitoyl-CoA + diglyceride (1-18:0, 2-16:1) → CoA + triglyceride (1-18:0, 2-16:1, 3-16:0) | lipid particle | 2.3.1.20, 2.3.1.22 | DGA1 [YOR245C] | 22345606
r_3272: TAG lipase (1-18:0, 2-16:1, 3-16:0), lipid particle | triglyceride (1-18:0, 2-16:1, 3-16:0) + H2O → H+ + palmitate + diglyceride (1-18:0, 2-16:1) | lipid particle | 3.1.1.-, 3.1.1.3 | LDH1 [YBR204C] or TGL4 [YKR089C] or TGL3 [YMR313C] or TGL5 [YOR081C] | 22345606
r_2412: diacylglycerol acyltransferase (1-18:0, 2-16:1, 3-16:1), lipid particle | palmitoleoyl-CoA(4-) + diglyceride (1-18:0, 2-16:1) → CoA + triglyceride (1-18:0, 2-16:1, 3-16:1) | lipid particle | 2.3.1.20, 2.3.1.22 | DGA1 [YOR245C] | 22345606
r_3273: TAG lipase (1-18:0, 2-16:1, 3-16:1), lipid particle | triglyceride (1-18:0, 2-16:1, 3-16:1) + H2O → H+ + palmitoleate + diglyceride (1-18:0, 2-16:1) | lipid particle | 3.1.1.-, 3.1.1.3 | LDH1 [YBR204C] or TGL4 [YKR089C] or TGL3 [YMR313C] or TGL5 [YOR081C] | 22345606
r_2420: diacylglycerol acyltransferase (1-18:0, 2-16:1, 3-18:0), lipid particle | stearoyl-CoA + diglyceride (1-18:0, 2-16:1) → CoA + triglyceride (1-18:0, 2-16:1, 3-18:0) | lipid particle | 2.3.1.20, 2.3.1.22 | DGA1 [YOR245C] | 22345606
r_3274: TAG lipase (1-18:0, 2-16:1, 3-18:0), lipid particle | triglyceride (1-18:0, 2-16:1, 3-18:0) + H2O → H+ + stearate + diglyceride (1-18:0, 2-16:1) | lipid particle | 3.1.1.-, 3.1.1.3 | LDH1 [YBR204C] or TGL4 [YKR089C] or TGL3 [YMR313C] or TGL5 [YOR081C] | 22345606
r_2428: diacylglycerol acyltransferase (1-18:0, 2-16:1, 3-18:1), lipid particle | oleoyl-CoA + diglyceride (1-18:0, 2-16:1) → CoA + triglyceride (1-18:0, 2-16:1, 3-18:1) | lipid particle | 2.3.1.20, 2.3.1.22 | DGA1 [YOR245C] | 22345606
r_3275: TAG lipase (1-18:0, 2-16:1, 3-18:1), lipid particle | triglyceride (1-18:0, 2-16:1, 3-18:1) + H2O → H+ + oleate + diglyceride (1-18:0, 2-16:1) | lipid particle | 3.1.1.-, 3.1.1.3 | LDH1 [YBR204C] or TGL4 [YKR089C] or TGL3 [YMR313C] or TGL5 [YOR081C] | 22345606
r_3298: DAG lipase (1-18:0, 2-16:1), lipid particle | diglyceride (1-18:0, 2-16:1) + H2O → H+ + palmitoleate + 1-monoglyceride (18:0) | lipid particle | 3.1.1.3 | TGL3 [YMR313C] | 22345606
r_3310: MAG lipase (1-18:0), lipid particle | H2O + 1-monoglyceride (18:0) → H+ + stearate + glycerol | lipid particle | 3.1.1.23 | YJU3 [YKL094W] | 22345606
r_2405: diacylglycerol acyltransferase (1-18:0, 2-18:1, 3-16:0), lipid particle | palmitoyl-CoA + diglyceride (1-18:0, 2-18:1) → CoA + triglyceride (1-18:0, 2-18:1, 3-16:0) | lipid particle | 2.3.1.20, 2.3.1.22 | DGA1 [YOR245C] | 22345606
r_3288: TAG lipase (1-18:0, 2-18:1, 3-16:0), lipid particle | triglyceride (1-18:0, 2-18:1, 3-16:0) + H2O → H+ + palmitate + diglyceride (1-18:0, 2-18:1) | lipid particle | 3.1.1.-, 3.1.1.3 | LDH1 [YBR204C] or TGL4 [YKR089C] or TGL3 [YMR313C] or TGL5 [YOR081C] | 22345606
r_2413: diacylglycerol acyltransferase (1-18:0, 2-18:1, 3-16:1), lipid particle | palmitoleoyl-CoA(4-) + diglyceride (1-18:0, 2-18:1) → CoA + triglyceride (1-18:0, 2-18:1, 3-16:1) | lipid particle | 2.3.1.20, 2.3.1.22 | DGA1 [YOR245C] | 22345606
r_3289: TAG lipase (1-18:0, 2-18:1, 3-16:1), lipid particle | triglyceride (1-18:0, 2-18:1, 3-16:1) + H2O → H+ + palmitoleate + diglyceride (1-18:0, 2-18:1) | lipid particle | 3.1.1.-, 3.1.1.3 | LDH1 [YBR204C] or TGL4 [YKR089C] or TGL3 [YMR313C] or TGL5 [YOR081C] | 22345606
r_2421: diacylglycerol acyltransferase (1-18:0, 2-18:1, 3-18:0), lipid particle | stearoyl-CoA + diglyceride (1-18:0, 2-18:1) → CoA + triglyceride (1-18:0, 2-18:1, 3-18:0) | lipid particle | 2.3.1.20, 2.3.1.22 | DGA1 [YOR245C] | 22345606
r_3290: TAG lipase (1-18:0, 2-18:1, 3-18:0), lipid particle | triglyceride (1-18:0, 2-18:1, 3-18:0) + H2O → H+ + stearate + diglyceride (1-18:0, 2-18:1) | lipid particle | 3.1.1.-, 3.1.1.3 | LDH1 [YBR204C] or TGL4 [YKR089C] or TGL3 [YMR313C] or TGL5 [YOR081C] | 22345606
r_2429: diacylglycerol acyltransferase (1-18:0, 2-18:1, 3-18:1), lipid particle | oleoyl-CoA + diglyceride (1-18:0, 2-18:1) → CoA + triglyceride (1-18:0, 2-18:1, 3-18:1) | lipid particle | 2.3.1.20, 2.3.1.22 | DGA1 [YOR245C] | 22345606
r_3291: TAG lipase (1-18:0, 2-18:1, 3-18:1), lipid particle | triglyceride (1-18:0, 2-18:1, 3-18:1) + H2O → H+ + oleate + diglyceride (1-18:0, 2-18:1) | lipid particle | 3.1.1.-, 3.1.1.3 | LDH1 [YBR204C] or TGL4 [YKR089C] or TGL3 [YMR313C] or TGL5 [YOR081C] | 22345606
r_3302: DAG lipase (1-18:0, 2-18:1), lipid particle | diglyceride (1-18:0, 2-18:1) + H2O → H+ + oleate + 1-monoglyceride (18:0) | lipid particle | 3.1.1.3 | TGL3 [YMR313C] | 22345606
r_2406: diacylglycerol acyltransferase (1-18:1, 2-16:1, 3-16:0), lipid particle | palmitoyl-CoA + diglyceride (1-18:1, 2-16:1) → CoA + triglyceride (1-18:1, 2-16:1, 3-16:0) | lipid particle | 2.3.1.20, 2.3.1.22 | DGA1 [YOR245C] | 22345606
r_3276: TAG lipase (1-18:1, 2-16:1, 3-16:0), lipid particle | triglyceride (1-18:1, 2-16:1, 3-16:0) + H2O → H+ + palmitate + diglyceride (1-18:1, 2-16:1) | lipid particle | 3.1.1.-, 3.1.1.3 | LDH1 [YBR204C] or TGL4 [YKR089C] or TGL3 [YMR313C] or TGL5 [YOR081C] | 22345606
r_2414: diacylglycerol acyltransferase (1-18:1, 2-16:1, 3-16:1), lipid particle | palmitoleoyl-CoA(4-) + diglyceride (1-18:1, 2-16:1) → CoA + triglyceride (1-18:1, 2-16:1, 3-16:1) | lipid particle | 2.3.1.20, 2.3.1.22 | DGA1 [YOR245C] | 22345606
r_3277: TAG lipase (1-18:1, 2-16:1, 3-16:1), lipid particle | triglyceride (1-18:1, 2-16:1, 3-16:1) + H2O → H+ + palmitoleate + diglyceride (1-18:1, 2-16:1) | lipid particle | 3.1.1.-, 3.1.1.3 | LDH1 [YBR204C] or TGL4 [YKR089C] or TGL3 [YMR313C] or TGL5 [YOR081C] | 22345606
r_2422: diacylglycerol acyltransferase (1-18:1, 2-16:1, 3-18:0), lipid particle | stearoyl-CoA + diglyceride (1-18:1, 2-16:1) → CoA + triglyceride (1-18:1, 2-16:1, 3-18:0) | lipid particle | 2.3.1.20, 2.3.1.22 | DGA1 [YOR245C] | 22345606
r_3278: TAG lipase (1-18:1, 2-16:1, 3-18:0), lipid particle | triglyceride (1-18:1, 2-16:1, 3-18:0) + H2O → H+ + stearate + diglyceride (1-18:1, 2-16:1) | lipid particle | 3.1.1.-, 3.1.1.3 | LDH1 [YBR204C] or TGL4 [YKR089C] or TGL3 [YMR313C] or TGL5 [YOR081C] | 22345606
r_2430: diacylglycerol acyltransferase (1-18:1, 2-16:1, 3-18:1), lipid particle | oleoyl-CoA + diglyceride (1-18:1, 2-16:1) → CoA + triglyceride (1-18:1, 2-16:1, 3-18:1) | lipid particle | 2.3.1.20, 2.3.1.22 | DGA1 [YOR245C] | 22345606
r_3279: TAG lipase (1-18:1, 2-16:1, 3-18:1), lipid particle | triglyceride (1-18:1, 2-16:1, 3-18:1) + H2O → H+ + oleate + diglyceride (1-18:1, 2-16:1) | lipid particle | 3.1.1.-, 3.1.1.3 | LDH1 [YBR204C] or TGL4 [YKR089C] or TGL3 [YMR313C] or TGL5 [YOR081C] | 22345606
r_3299: DAG lipase (1-18:1, 2-16:1), lipid particle | diglyceride (1-18:1, 2-16:1) + H2O → H+ + palmitoleate + 1-monoglyceride (18:1) | lipid particle | 3.1.1.3 | TGL3 [YMR313C] | 22345606
r_3311: MAG lipase (1-18:1), lipid particle | H2O + 1-monoglyceride (18:1) → H+ + oleate + glycerol | lipid particle | 3.1.1.23 | YJU3 [YKL094W] | 22345606
r_2407: diacylglycerol acyltransferase (1-18:1, 2-18:1, 3-16:0), lipid particle | palmitoyl-CoA + diglyceride (1-18:1, 2-18:1) → CoA + triglyceride (1-18:1, 2-18:1, 3-16:0) | lipid particle | 2.3.1.20, 2.3.1.22 | DGA1 [YOR245C] | 22345606
r_3292: TAG lipase (1-18:1, 2-18:1, 3-16:0), lipid particle | triglyceride (1-18:1, 2-18:1, 3-16:0) + H2O → H+ + palmitate + diglyceride (1-18:1, 2-18:1) | lipid particle | 3.1.1.-, 3.1.1.3 | LDH1 [YBR204C] or TGL4 [YKR089C] or TGL3 [YMR313C] or TGL5 [YOR081C] | 22345606
r_2415: diacylglycerol acyltransferase (1-18:1, 2-18:1, 3-16:1), lipid particle | palmitoleoyl-CoA(4-) + diglyceride (1-18:1, 2-18:1) → CoA + triglyceride (1-18:1, 2-18:1, 3-16:1) | lipid particle | 2.3.1.20, 2.3.1.22 | DGA1 [YOR245C] | 22345606
r_3293: TAG lipase (1-18:1, 2-18:1, 3-16:1), lipid particle | triglyceride (1-18:1, 2-18:1, 3-16:1) + H2O → H+ + palmitoleate + diglyceride (1-18:1, 2-18:1) | lipid particle | 3.1.1.-, 3.1.1.3 | LDH1 [YBR204C] or TGL4 [YKR089C] or TGL3 [YMR313C] or TGL5 [YOR081C] | 22345606
r_2423: diacylglycerol acyltransferase (1-18:1, 2-18:1, 3-18:0), lipid particle | stearoyl-CoA + diglyceride (1-18:1, 2-18:1) → CoA + triglyceride (1-18:1, 2-18:1, 3-18:0) | lipid particle | 2.3.1.20, 2.3.1.22 | DGA1 [YOR245C] | 22345606
r_3294: TAG lipase (1-18:1, 2-18:1, 3-18:0), lipid particle | triglyceride (1-18:1, 2-18:1, 3-18:0) + H2O → H+ + stearate + diglyceride (1-18:1, 2-18:1) | lipid particle | 3.1.1.-, 3.1.1.3 | LDH1 [YBR204C] or TGL4 [YKR089C] or TGL3 [YMR313C] or TGL5 [YOR081C] | 22345606
r_2431: diacylglycerol acyltransferase (1-18:1, 2-18:1, 3-18:1), lipid particle | oleoyl-CoA + diglyceride (1-18:1, 2-18:1) → CoA + triglyceride (1-18:1, 2-18:1, 3-18:1) | lipid particle | 2.3.1.20, 2.3.1.22 | DGA1 [YOR245C] | 22345606
r_3295: TAG lipase (1-18:1, 2-18:1, 3-18:1), lipid particle | triglyceride (1-18:1, 2-18:1, 3-18:1) + H2O → H+ + oleate + diglyceride (1-18:1, 2-18:1) | lipid particle | 3.1.1.-, 3.1.1.3 | LDH1 [YBR204C] or TGL4 [YKR089C] or TGL3 [YMR313C] or TGL5 [YOR081C] | 22345606
r_3303: DAG lipase (1-18:1, 2-18:1), lipid particle | diglyceride (1-18:1, 2-18:1) + H2O → H+ + oleate + 1-monoglyceride (18:1) | lipid particle | 3.1.1.3 | TGL3 [YMR313C] | 22345606
r_3224: DGPP phosphatase (1-16:0, 2-16:1), vacuolar membrane | H2O + 1,2-diacylglycerol 3-diphosphate (1-16:0, 2-16:1) → phosphatidate (1-16:0, 2-16:1) + phosphate + 2 H+ | vacuolar membrane | 3.1.3.4, 3.1.3.81 | DPP1 [YDR284C] | 22345606
r_3340: PA kinase (1-16:0, 2-16:1), vacuolar membrane | phosphatidate (1-16:0, 2-16:1) + H+ + ATP ⇌ ADP + 1,2-diacylglycerol 3-diphosphate (1-16:0, 2-16:1) | vacuolar membrane | - | - | -
r_3225: DGPP phosphatase (1-16:1, 2-16:1), vacuolar membrane | H2O + 1,2-diacylglycerol 3-diphosphate (1-16:1, 2-16:1) → phosphate + phosphatidate (1-16:1, 2-16:1) + 2 H+ | vacuolar membrane | 3.1.3.4, 3.1.3.81 | DPP1 [YDR284C] | 22345606
r_3341: PA kinase (1-16:1, 2-16:1), vacuolar membrane | phosphatidate (1-16:1, 2-16:1) + H+ + ATP ⇌ ADP + 1,2-diacylglycerol 3-diphosphate (1-16:1, 2-16:1) | vacuolar membrane | - | - | -
r_3226: DGPP phosphatase (1-18:0, 2-16:1), vacuolar membrane | H2O + 1,2-diacylglycerol 3-diphosphate (1-18:0, 2-16:1) → phosphate + phosphatidate (1-18:0, 2-16:1) + 2 H+ | vacuolar membrane | 3.1.3.4, 3.1.3.81 | DPP1 [YDR284C] | 22345606
r_3342: PA kinase (1-18:0, 2-16:1), vacuolar membrane | phosphatidate (1-18:0, 2-16:1) + H+ + ATP ⇌ ADP + 1,2-diacylglycerol 3-diphosphate (1-18:0, 2-16:1) | vacuolar membrane | - | - | -
r_3227: DGPP phosphatase (1-18:1, 2-16:1), vacuolar membrane | H2O + 1,2-diacylglycerol 3-diphosphate (1-18:1, 2-16:1) → phosphate + phosphatidate (1-18:1, 2-16:1) + 2 H+ | vacuolar membrane | 3.1.3.4, 3.1.3.81 | DPP1 [YDR284C] | 22345606
r_3343: PA kinase (1-18:1, 2-16:1), vacuolar membrane | phosphatidate (1-18:1, 2-16:1) + H+ + ATP ⇌ ADP + 1,2-diacylglycerol 3-diphosphate (1-18:1, 2-16:1) | vacuolar membrane | - | - | -
r_3228: DGPP phosphatase (1-16:0, 2-18:1), vacuolar membrane | H2O + 1,2-diacylglycerol 3-diphosphate (1-16:0, 2-18:1) → phosphate + phosphatidate (1-16:0, 2-18:1) + 2 H+ | vacuolar membrane | 3.1.3.4, 3.1.3.81 | DPP1 [YDR284C] | 22345606
r_3344: PA kinase (1-16:0, 2-18:1), vacuolar membrane | phosphatidate (1-16:0, 2-18:1) + H+ + ATP ⇌ ADP + 1,2-diacylglycerol 3-diphosphate (1-16:0, 2-18:1) | vacuolar membrane | - | - | -
r_3229: DGPP phosphatase (1-16:1, 2-18:1), vacuolar membrane | H2O + 1,2-diacylglycerol 3-diphosphate (1-16:1, 2-18:1) → phosphate + phosphatidate (1-16:1, 2-18:1) + 2 H+ | vacuolar membrane | 3.1.3.4, 3.1.3.81 | DPP1 [YDR284C] | 22345606
r_3345: PA kinase (1-16:1, 2-18:1), vacuolar membrane | phosphatidate (1-16:1, 2-18:1) + H+ + ATP ⇌ ADP + 1,2-diacylglycerol 3-diphosphate (1-16:1, 2-18:1) | vacuolar membrane | - | - | -
r_3230: DGPP phosphatase (1-18:0, 2-18:1), vacuolar membrane | H2O + 1,2-diacylglycerol 3-diphosphate (1-18:0, 2-18:1) → phosphate + phosphatidate (1-18:0, 2-18:1) + 2 H+ | vacuolar membrane | 3.1.3.4, 3.1.3.81 | DPP1 [YDR284C] | 22345606
r_3346: PA kinase (1-18:0, 2-18:1), vacuolar membrane | phosphatidate (1-18:0, 2-18:1) + H+ + ATP ⇌ ADP + 1,2-diacylglycerol 3-diphosphate (1-18:0, 2-18:1) | vacuolar membrane | - | - | -
r_3231: DGPP phosphatase (1-18:1, 2-18:1), vacuolar membrane | H2O + 1,2-diacylglycerol 3-diphosphate (1-18:1, 2-18:1) → phosphate + phosphatidate (1-18:1, 2-18:1) + 2 H+ | vacuolar membrane | 3.1.3.4, 3.1.3.81 | DPP1 [YDR284C] | 22345606
r_3347: PA kinase (1-18:1, 2-18:1), vacuolar membrane | phosphatidate (1-18:1, 2-18:1) + H+ + ATP ⇌ ADP + 1,2-diacylglycerol 3-diphosphate (1-18:1, 2-18:1) | vacuolar membrane | - | - | -